Pseudomonas_aeruginosa_T63266_SEED_model (liaochen1988/Source_code_for_Pseudomonas_Metabolomics_Paper): Lysine degradation
Organism: Pseudomonas aeruginosa
12 reactions and 12 genes.
The model file names no subsystems; reactions are grouped by the subsystem or pathway that their identifiers have in BiGG, VMH, KEGG or MetaCyc, so a group may be only a fragment of its pathway.

reaction | equation | compartment | EC | gene rule | PMID
rxn02170_c0: L-3-Aminobutyryl-CoA ammonia-lyase | L-3-Aminobutyryl-CoA ⇌ NH3 + H+ + Crotonyl-CoA | cytosol_0 | 4.3.1.14 | fig|287.6635.peg.1638 | -
rxn00868_c0: Butanoyl-CoA:(acceptor) 2,3-oxidoreductase | NADH + H+ + Crotonyl-CoA → NAD + Butyryl-CoA | cytosol_0 | 1.3.1.44, 1.3.8.1 | fig|287.6635.peg.2859 or fig|287.6635.peg.2617 | -
rxn02916_c0: 6-Amino-2-oxohexanoate cyclation | 2-Oxo-6-aminocaproate → H2O + H+ + delta1-Piperideine-2-carboxylate | cytosol_0 | - | unknown gene | -
rxn01580_c0: L-Pipecolate:oxygen 1,6-oxidoreductase | O2 + L-Pipecolate → H2O2 + H+ + delta1-Piperideine-6-L-carboxylate | cytosol_0 | 1.5.3.7 | fig|287.6635.peg.4263 | -
rxn06515_c0: rxn06515 | S-Adenosyl-L-methionine + Protein lysine ⇌ S-Adenosyl-homocysteine + H+ + Protein N6-methyl-L-lysine | cytosol_0 | 2.1.1.43, 2.1.1.59, 2.1.1.60 | fig|287.6635.peg.1842 | -
rxn06805_c0: S-Adenosyl-L-methionine:cytochrome-c-L-lysine N6-methyltransferase | S-Adenosyl-L-methionine + Protein N6,N6-dimethyl-L-lysine ⇌ S-Adenosyl-homocysteine + Protein N6,N6,N6-trimethyl-L-lysine | cytosol_0 | 2.1.1.43, 2.1.1.59, 2.1.1.60 | fig|287.6635.peg.1842 | -
rxn06804_c0: S-Adenosyl-L-methionine:cytochrome-c-L-lysine N6-methyltransferase | S-Adenosyl-L-methionine + Protein N6-methyl-L-lysine ⇌ S-Adenosyl-homocysteine + H+ + Protein N6,N6-dimethyl-L-lysine | cytosol_0 | 2.1.1.43, 2.1.1.59, 2.1.1.60 | fig|287.6635.peg.1842 | -
rxn01630_c0: 5-Aminopentanamide amidohydrolase | H2O + 5-Aminopentanamide → NH3 + 5-Aminopentanoate | cytosol_0 | 3.5.1.30 | fig|287.6635.peg.1409 or fig|287.6635.peg.1409 | -
rxn00314_c0: N2 D 1 carboxylethyl L lysine NADP oxidoreductase L lysine forming | H2O + NADP + Lysopine ⇌ NADPH + Pyruvate + L-Lysine + H+ | cytosol_0 | 1.5.1.16 | fig|287.6635.peg.421 | -
rxn00322_c0: L lysine carboxy lyase cadaverine forming | L-Lysine + H+ → CO2 + Cadaverine | cytosol_0 | 4.1.1.18 | fig|287.6635.peg.3439 | -
rxn00320_c0: lysine racemase | L-Lysine ⇌ D-Lysine | cytosol_0 | 5.1.1.5, 5.1.1.9 | fig|287.6635.peg.3528 or fig|287.6635.peg.1996 or fig|287.6635.peg.5729 | -
rxn02045_c0: D-2,6-Diaminohexanoic acid 5,6-aminomutase | D-Lysine ⇌ 2,5-Diaminohexanoate | cytosol_0 | 5.4.3.4 | fig|287.6635.peg.1012 | -

Genes: fig|287.6635.peg.3439, fig|287.6635.peg.1638, fig|287.6635.peg.4263, fig|287.6635.peg.2859, fig|287.6635.peg.2617, fig|287.6635.peg.1842, fig|287.6635.peg.1409, fig|287.6635.peg.1012, fig|287.6635.peg.3528, fig|287.6635.peg.1996, fig|287.6635.peg.5729, fig|287.6635.peg.421